A KEGG organism pathway
Organism: Maylandia zebra (zebra mbuna) (Eukaryotes > Animals > Fishes > other Teleostei) (part 6 of 13)
Genes are placed on KEGG's reference pathway by orthology. The organism may not use every step.

[Reaction sequence 95 (genes listed for only part of it)]
5) From the product of step 3: Glyoxylate + L-Glutamate <=> 2-Oxoglutarate + Glycine. Glycine + 2-Oxoglutarate <=> Glyoxylate + L-Glutamate (R00372, EC 2.6.1.44). Catalysed by alanine-glyoxylate transaminase / (R)-3-amino-2-methylpropionate-pyruvate transaminase: agxt2 (101477079); alanine-glyoxylate transaminase / serine-glyoxylate transaminase / serine-pyruvate transaminase: agxtb (101480149), agxta (101482817).
Alternative to step 5: Glyoxylate <=> Glycine. L-Alanine + Glyoxylate <=> Pyruvate + Glycine (R00369, EC 2.6.1.44). Catalysed by alanine-glyoxylate transaminase / (R)-3-amino-2-methylpropionate-pyruvate transaminase: agxt2; alanine-glyoxylate transaminase / serine-glyoxylate transaminase / serine-pyruvate transaminase: agxtb, agxta.
6) Glycine <=> L-Serine. Reaction R00945 (shmt1, 101470492, 101478662, 101484251), as in step 1 of reaction sequence 40.
7) L-Serine + Glyoxylate <=> Hydroxypyruvate + Glycine (R00588, EC 2.6.1.45). Catalysed by alanine-glyoxylate transaminase / serine-glyoxylate transaminase / serine-pyruvate transaminase: agxtb, agxta.
8) Hydroxypyruvate <=> D-Glycerate. D-Glycerate + NAD+ <=> Hydroxypyruvate + NADH + H+ (R01388, EC 1.1.1.81). Catalysed by glyoxylate/hydroxypyruvate reductase: grhpra (101467057), grhprb (101470549). Alternatively: D-Glycerate + NADP+ <=> Hydroxypyruvate + NADPH + H+ (R01392, EC 1.1.1.79, 1.1.1.81). Catalysed by glyoxylate/hydroxypyruvate reductase: grhpra, grhprb.
9) D-Glycerate <=> 3-Phospho-D-glycerate. Reaction R01514. No gene is listed for this step.
10) From the product of step 7: Glycine <=> Ammonia. Reaction R01221 (gldc, dld, amt, 101467897, gcshb), as in step 4 of reaction sequence 56.

[Reaction sequence 96 (genes listed for only part of it)]
1) GTP <=> Formamidopyrimidine nucleoside triphosphate. Reaction R00428 (gch1, gch2, 112433211), as in step 1 of reaction sequence 32.
2) Formamidopyrimidine nucleoside triphosphate <=> 2,5-Diaminopyrimidine nucleoside triphosphate. Reaction R05046 (gch1, gch2, 112433211), as in step 2 of reaction sequence 32.
3) 2,5-Diaminopyrimidine nucleoside triphosphate <=> 2,5-Diamino-6-(5'-triphosphoryl-3',4'-trihydroxy-2'-oxopentyl)-amino-4-oxopyrimidine. Reaction R05048 (gch1, gch2, 112433211), as in step 3 of reaction sequence 32.
4) 2,5-Diamino-6-(5'-triphosphoryl-3',4'-trihydroxy-2'-oxopentyl)-amino-4-oxopyrimidine <=> 7,8-Dihydroneopterin 3'-triphosphate. Reaction R04639 (gch1, gch2, 112433211), as in step 4 of reaction sequence 32.
5) 7,8-Dihydroneopterin 3'-triphosphate <=> Dihydroneopterin phosphate. Reaction R04638. No gene is listed for this step.
6) Dihydroneopterin phosphate <=> 7,8-Dihydroneopterin. Reaction R04621. No gene is listed for this step.
Alternative to steps 5-6: 7,8-Dihydroneopterin 3'-triphosphate <=> 7,8-Dihydroneopterin. 7,8-Dihydroneopterin 3'-triphosphate + 3 H2O <=> 7,8-Dihydroneopterin + 3 Orthophosphate (R04620, EC 3.1.3.1). Catalysed by alkaline phosphatase: alpi.1 (101464348), 101464818, alpl (101464864), alp3 (101483316).
7) 7,8-Dihydroneopterin <=> 6-(Hydroxymethyl)-7,8-dihydropterin. Reaction R03504. No gene is listed for this step.
8) 6-(Hydroxymethyl)-7,8-dihydropterin <=> 6-Hydroxymethyl-7,8-dihydropterin diphosphate. Reaction R03503. No gene is listed for this step.
9) From the product of step 7: 6-(Hydroxymethyl)-7,8-dihydropterin <=> Dihydropteroate. Reaction R03066. No gene is listed for this step.
10) From the product of step 8: 6-Hydroxymethyl-7,8-dihydropterin diphosphate <=> Dihydropteroate. Reaction R03067. No gene is listed for this step.
11) Dihydropteroate <=> Dihydrofolate. ATP + Dihydropteroate + L-Glutamate <=> ADP + Orthophosphate + Dihydrofolate (R02237, EC 6.3.2.17). Catalysed by folylpolyglutamate synthase: 101475287, 101484618.
12) Dihydrofolate <=> Tetrahydrofolate. Tetrahydrofolate + NAD+ <=> Dihydrofolate + NADH + H+ (R00936, EC 1.5.1.3). Catalysed by dihydrofolate reductase: zgc:153031 (101467263), dhfr (101474208). Alternatively: Tetrahydrofolate + NADP+ <=> Dihydrofolate + NADPH + H+ (R00939, EC 1.5.1.3). Catalysed by dihydrofolate reductase: zgc:153031, dhfr.

[Reaction sequence 97]
1) L-Glutamine <=> Carbamoyl phosphate. 2 ATP + L-Glutamine + HCO3- + H2O <=> 2 ADP + Orthophosphate + L-Glutamate + Carbamoyl phosphate (R00575, EC 6.3.5.5). Catalysed by carbamoyl-phosphate synthase / aspartate carbamoyltransferase / dihydroorotase: cad (101477088), 143416171.
2) Carbamoyl phosphate <=> N-Carbamoyl-L-aspartate. Carbamoyl phosphate + L-Aspartate <=> Orthophosphate + N-Carbamoyl-L-aspartate (R01397, EC 2.1.3.2). Catalysed by carbamoyl-phosphate synthase / aspartate carbamoyltransferase / dihydroorotase: cad, 143416171.
3) N-Carbamoyl-L-aspartate <=> (S)-Dihydroorotate. (S)-Dihydroorotate + H2O <=> N-Carbamoyl-L-aspartate (R01993, EC 3.5.2.3). Catalysed by carbamoyl-phosphate synthase / aspartate carbamoyltransferase / dihydroorotase: cad, 143416171.
4) (S)-Dihydroorotate <=> Orotate. (S)-Dihydroorotate + Quinone <=> Orotate + Hydroquinone (R01868, EC 1.3.5.2). Catalysed by dihydroorotate dehydrogenase: dhodh (101466007).
5) Orotate + 5-Phospho-alpha-D-ribose 1-diphosphate <=> Orotidine 5'-phosphate. Orotidine 5'-phosphate + Diphosphate <=> Orotate + 5-Phospho-alpha-D-ribose 1-diphosphate (R01870, EC 2.4.2.10). Catalysed by uridine monophosphate synthetase: umps (101472693), 106676566.
6) Orotidine 5'-phosphate <=> UMP. Orotidine 5'-phosphate <=> UMP + CO2 (R00965, EC 4.1.1.23). Catalysed by uridine monophosphate synthetase: umps, 106676566.

[Reaction sequence 98 (genes listed for only part of it)]
1) Propanoyl-CoA <=> Propenoyl-CoA. Electron-transferring flavoprotein + Propanoyl-CoA <=> Reduced electron-transferring flavoprotein + Propenoyl-CoA (R04432, EC 1.3.8.1). Catalysed by butyryl-CoA dehydrogenase: acads. Alternatively: Propanoyl-CoA + Oxygen <=> Propenoyl-CoA + Hydrogen peroxide (R12356, EC 1.3.3.6). Catalysed by acyl-CoA oxidase: acox1, acox3.
2) Propenoyl-CoA <=> 3-Hydroxypropionyl-CoA. 3-Hydroxypropionyl-CoA <=> Propenoyl-CoA + H2O (R03045, EC 4.2.1.17). Catalysed by enoyl-CoA hydratase: echs1; enoyl-CoA hydratase / 3-hydroxyacyl-CoA dehydrogenase / 3,2-trans-enoyl-CoA isomerase: ehhadh; enoyl-CoA hydratase / long-chain 3-hydroxyacyl-CoA dehydrogenase: hadhab, hadhaa.
3) 3-Hydroxypropionyl-CoA <=> 3-Hydroxypropanoate. 3-Hydroxypropanoate + CoA <=> 3-Hydroxypropionyl-CoA + H2O (R03158, EC 3.1.2.4). Catalysed by 3-hydroxyisobutyryl-CoA hydrolase: hibch (101487479).
4) 3-Hydroxypropanoate <=> 3-Oxopropanoate. Reaction R01608. No gene is listed for this step.
5) 3-Oxopropanoate <=> Acetyl-CoA. 3-Oxopropanoate + CoA + NAD+ <=> Acetyl-CoA + CO2 + NADH + H+ (R00705, EC 1.2.1.18, 1.2.1.27). Catalysed by malonate-semialdehyde dehydrogenase (acetylating) / methylmalonate-semialdehyde dehydrogenase: 101483143, aldh6a1 (101483820). Alternatively: 3-Oxopropanoate + CoA + NADP+ <=> Acetyl-CoA + CO2 + NADPH + H+ (R00706, EC 1.2.1.18). Catalysed by malonate-semialdehyde dehydrogenase (acetylating) / methylmalonate-semialdehyde dehydrogenase: 101483143, aldh6a1.

[Reaction sequence 99 (genes listed for only part of it)]
1) L-Glutamyl-tRNA(Glu) <=> (S)-4-Amino-5-oxopentanoate. Reaction R04109. No gene is listed for this step.
2) (S)-4-Amino-5-oxopentanoate <=> 5-Aminolevulinate. Reaction R02272. No gene is listed for this step.
3) 5-Aminolevulinate <=> Porphobilinogen. Reaction R00036 (alad), as in step 2 of reaction sequence 22.
4) Porphobilinogen <=> Hydroxymethylbilane. Reaction R00084 (101465784), as in step 3 of reaction sequence 22.
5) Hydroxymethylbilane <=> Uroporphyrinogen III. Reaction R03165 (uros), as in step 4 of reaction sequence 22.
6) Uroporphyrinogen III <=> Coproporphyrinogen III. Reaction R03197 (urod), as in step 5 of reaction sequence 22.
7) Coproporphyrinogen III <=> Coproporphyrin III. Coproporphyrinogen III + 3 Oxygen <=> Coproporphyrin III + 3 Hydrogen peroxide (R04178, EC 1.3.3.15). Catalysed by protoporphyrinogen/coproporphyrinogen III oxidase: ppox.
8) Coproporphyrin III <=> Fe-coproporphyrin III. Fe-coproporphyrin III + 2 H+ <=> Coproporphyrin III + Fe2+ (R11329, EC 4.99.1.9). Catalysed by protoporphyrin/coproporphyrin ferrochelatase: fech.
9) Fe-coproporphyrin III <=> Heme. Reaction R11522. No gene is listed for this step.

[Reaction sequence 100 (genes listed for only part of it)]
1) Pregnenolone <=> 17alpha-Hydroxypregnenolone. Reaction R03783 (cyp17a2, cyp17a1), as in step 1 of reaction sequence 29.
2) 17alpha-Hydroxypregnenolone <=> 17alpha-Hydroxyprogesterone. 17alpha-Hydroxypregnenolone + NAD+ <=> 17alpha-Hydroxyprogesterone + NADH + H+ (R03327, EC 1.1.1.145, 5.3.3.1). Catalysed by 3beta-hydroxy-Delta5-steroid dehydrogenase / steroid Delta-isomerase: hsd3b1.
3) 17alpha-Hydroxyprogesterone <=> 5alpha-Pregnan-17alpha-ol-3,20-dione. 5alpha-Pregnan-17alpha-ol-3,20-dione + NADP+ <=> 17alpha-Hydroxyprogesterone + NADPH + H+ (R13215, EC 1.3.1.22). Catalysed by 3-oxo-5-alpha-steroid 4-dehydrogenase 1: srd5a1.
4) 5alpha-Pregnan-17alpha-ol-3,20-dione <=> 5alpha-Pregnane-3alpha,17alpha-diol-20-one. Reaction R13216 or R13217. No gene is listed for this step.
5) 5alpha-Pregnane-3alpha,17alpha-diol-20-one <=> Androsterone. 5alpha-Pregnane-3alpha,17alpha-diol-20-one + [Reduced NADPH---hemoprotein reductase] + Oxygen <=> Androsterone + Acetate + [Oxidized NADPH---hemoprotein reductase] + H2O (R13218, EC 1.14.14.32). Catalysed by steroid 17alpha-monooxygenase / 17alpha-hydroxyprogesterone deacetylase: cyp17a2, cyp17a1.
6) Androsterone <=> Androstan-3alpha,17beta-diol. Androsterone + NADPH + H+ <=> Androstan-3alpha,17beta-diol + NADP+ (R13219, EC 1.1.1.64). Catalysed by testosterone 17beta-dehydrogenase (NADP+): hsd17b3.
7) Androstan-3alpha,17beta-diol <=> Dihydrotestosterone. Androstan-3alpha,17beta-diol + NAD+ <=> Dihydrotestosterone + NADH + H+ (R04330, EC 1.1.1.-). Catalysed by 11-cis-retinol dehydrogenase / 3alpha-hydroxysteroid dehydrogenase: rdh5 (101481430).

[Reaction sequence 101 (genes listed for only part of it)]
1) [Protein]-L-serine + UDP-N-acetyl-D-galactosamine <=> Tn antigen. UDP-N-acetyl-D-galactosamine + [Protein]-L-serine <=> UDP + Tn antigen (R05907, EC 2.4.1.41). Catalysed by polypeptide N-acetylgalactosaminyltransferase: 101464641, galnt3 (101465100), galnt2 (101473068), galnt6 (101473551), galnt14 (101473663), galnt5 (101474982), galnt15 (101476701), galnt13 (101476737), galnt8 (101478191), galnt17 (101478461), galnt12 (101479311), galnt4 (101479596), galnt9 (101479740), 101481280, galnt11 (101481338), galnt10 (101481763), galnt18b (101485232), galnt1 (101486068), galnt18a (101486112), 101486942, galnt7 (101487348), 105941305, galnt16 (112430096).
2) Tn antigen <=> Thomsen-Friedenreich antigen. UDP-D-galactose + Tn antigen <=> UDP + Thomsen-Friedenreich antigen (R05908, EC 2.4.1.122). Catalysed by glycoprotein-N-acetylgalactosamine 3-beta-galactosyltransferase: c1galt1lb (101478924), c1galt1la (101482738); C1GALT1-specific chaperone 1: c1galt1c1 (101481901).
3) Thomsen-Friedenreich antigen <=> (Gal)1 (GalNAc)1 (GlcNAc)1 (Ser/Thr)1. UDP-N-acetyl-D-glucosamine + Thomsen-Friedenreich antigen <=> UDP + G00025 (R05912, EC 2.4.1.102). Catalysed by beta-1,3-galactosyl-O-glycosyl-glycoprotein beta-1,6-N-acetylglucosaminyltransferase: 101481222, 101481511, 101485293, 112435648; N-acetylglucosaminyltransferase 3, mucin type: 106674750; beta-1,6-N-acetylglucosaminyltransferase 4: 101485504.
4) From the product of step 1: Tn antigen <=> (GalNAc)1 (GlcNAc)1 (Ser/Thr)1. Reaction R05909. No gene is listed for this step.
5) (GalNAc)1 (GlcNAc)1 (Ser/Thr)1 <=> (GalNAc)1 (GlcNAc)2 (Ser/Thr)1. UDP-N-acetyl-D-glucosamine + G00028 <=> UDP + G00029 (R05915, EC 2.4.1.148). Catalysed by N-acetylglucosaminyltransferase 3, mucin type: 106674750.
6) From the product of step 1: Tn antigen <=> (GalNAc)1 (GlcNAc)1 (Ser/Thr)1. UDP-N-acetyl-D-glucosamine + Tn antigen <=> UDP + G00031 (R05910, EC 2.4.1.102). Catalysed by beta-1,3-galactosyl-O-glycosyl-glycoprotein beta-1,6-N-acetylglucosaminyltransferase: 101481222, 101481511, 101485293, 112435648.

[Reaction sequence 102 (genes listed for only part of it)]
1) L-Aspartate <=> Iminoaspartate. L-Aspartate + NAD+ <=> Iminoaspartate + NADH + H+ (R07410, EC 1.4.1.21). Catalysed by aspartate dehydrogenase: aspdh (101485812). Alternatively: L-Aspartate + NADP+ <=> Iminoaspartate + NADPH + H+ (R07407, EC 1.4.1.21). Catalysed by aspartate dehydrogenase: aspdh.
2) Iminoaspartate <=> Quinolinate. Reaction R04292. No gene is listed for this step.
3) Quinolinate <=> Nicotinate D-ribonucleotide. Reaction R03348 (qprt), as in step 7 of reaction sequence 23.
4) Nicotinate D-ribonucleotide <=> Deamino-NAD+. Reaction R03005 (nmnat1, nmnat2, nmnat3), as in step 8 of reaction sequence 23.
5) Deamino-NAD+ <=> NAD+. Reaction R00257 (nadsyn1), as in step 9 of reaction sequence 23.

[Reaction sequence 103]
1) Octanoyl-[acp] <=> [Lipoyl-carrier protein E2]-N6-octanoyl-L-lysine. Octanoyl-[acp] + Lipoyl-carrier protein E2 <=> [Lipoyl-carrier protein E2]-N6-octanoyl-L-lysine + Acyl-carrier protein (R12427, EC 2.3.1.181). Catalysed by lipoyltransferase 1: lipt1.
2) [Lipoyl-carrier protein E2]-N6-octanoyl-L-lysine <=> Enzyme N6-(dihydrolipoyl)lysine. [Lipoyl-carrier protein E2]-N6-octanoyl-L-lysine + [Fe-S] cluster scaffold protein carrying a [4Fe-4S]2+ cluster + 2 S-Adenosyl-L-methionine + 2 Reduced [2Fe-2S] ferredoxin + 8 H+ <=> Enzyme N6-(dihydrolipoyl)lysine + [Fe-S] cluster scaffold protein + 2 Hydrogen sulfide + 4 Fe2+ + 2 L-Methionine + 2 5'-Deoxyadenosine + 2 Oxidized [2Fe-2S] ferredoxin (R12423, EC 2.8.1.8). Catalysed by lipoyl synthase: lias.
3) From the substrate of step 1: Octanoyl-[acp] <=> [Glycine cleavage system H]-N6-octanoyl-L-lysine. Reaction R12428 (lipt2), as in step 1 of reaction sequence 82.
4) [Glycine cleavage system H]-N6-octanoyl-L-lysine <=> Dihydrolipoylprotein. Reaction R12424 (lias), as in step 2 of reaction sequence 82.

[Reaction sequence 104 (genes listed for only part of it)]
1) Betaine <=> N,N-Dimethylglycine. Reaction R13016. No gene is listed for this step.
2) N,N-Dimethylglycine <=> Sarcosine. Reaction R01565 (dmgdh), as in step 2 of reaction sequence 83.
3) Sarcosine <=> Glycine. Sarcosine + H2O + Oxygen <=> Glycine + Formaldehyde + Hydrogen peroxide (R00610, EC 1.5.3.1). Catalysed by sarcosine oxidase / L-pipecolate oxidase: pipox (101474751).
4) Glycine <=> L-Serine. Reaction R00945 (shmt1, 101470492, 101478662, 101484251), as in step 1 of reaction sequence 40.
5) L-Serine <=> Pyruvate. L-Serine <=> Pyruvate + Ammonia (R00220, EC 4.3.1.17, 4.3.1.19). Catalysed by threonine dehydratase: 101473923; L-serine/L-threonine ammonia-lyase: sds (101479205), sdsl (101484046).

[Reaction sequence 105 (genes listed for only part of it)]
1) Progesterone <=> 11-Deoxycorticosterone. Progesterone + [Reduced NADPH---hemoprotein reductase] + Oxygen <=> 11-Deoxycorticosterone + [Oxidized NADPH---hemoprotein reductase] + H2O (R02213, EC 1.14.14.16). Catalysed by steroid 21-monooxygenase: cyp21a2.
2) 11-Deoxycorticosterone <=> Corticosterone. 11-Deoxycorticosterone + 2 Reduced ferredoxin + Oxygen + 2 H+ <=> Corticosterone + 2 Oxidized ferredoxin + H2O (R03851, EC 1.14.15.4). Catalysed by steroid 11beta-monooxygenase: cyp11c1.
3) Corticosterone <=> 18-Hydroxycorticosterone. Reaction R03262. No gene is listed for this step.
4) 18-Hydroxycorticosterone <=> Aldosterone. Reaction R03263. No gene is listed for this step.

[Reaction sequence 106 (genes listed for only part of it)]
1) Phosphatidate <=> CDP-diacylglycerol. CTP + Phosphatidate <=> Diphosphate + CDP-diacylglycerol (R01799, EC 2.7.7.41). Catalysed by phosphatidate cytidylyltransferase: cds2 (101467538), cds1 (101469301).
2) CDP-diacylglycerol <=> Phosphatidylserine. Reaction R01800. No gene is listed for this step.
3) Phosphatidylserine <=> Phosphatidylethanolamine. Phosphatidylserine <=> Phosphatidylethanolamine + CO2 (R02055, EC 4.1.1.65). Catalysed by phosphatidylserine decarboxylase: pisd (101479456).

[Reaction sequence 107 (genes listed for only part of it)]
1) myo-Inositol <=> D-Glucuronate. myo-Inositol + Oxygen <=> D-Glucuronate + H2O (R01184, EC 1.13.99.1). Catalysed by inositol oxygenase: miox (101463934).
2) D-Glucuronate <=> D-Glucuronate 1-phosphate. ATP + D-Glucuronate <=> ADP + D-Glucuronate 1-phosphate (R01476, EC 2.7.1.43). Catalysed by glucuronokinase: gkup (101464727).
3) D-Glucuronate 1-phosphate <=> UDP-glucuronate. Reaction R01381. No gene is listed for this step.

[Further reactions]
Obtusifoliol <=> 4alpha-Methyl-5alpha-ergosta-8,14,24(28)-trien-3beta-ol. Obtusifoliol + 3 [Reduced NADPH---hemoprotein reductase] + 3 Oxygen <=> 4alpha-Methyl-5alpha-ergosta-8,14,24(28)-trien-3beta-ol + Formate + 3 [Oxidized NADPH---hemoprotein reductase] + 4 H2O (R05731, EC 1.14.14.154). Catalysed by sterol 14alpha-demethylase: cyp51a1.
4alpha-Methyl-5alpha-ergosta-8,14,24(28)-trien-3beta-ol <=> 4alpha-Methylfecosterol. 4alpha-Methyl-5alpha-ergosta-8,14,24(28)-trien-3beta-ol + NADPH + H+ <=> 4alpha-Methylfecosterol + NADP+ (R07483, EC 1.3.1.70). Catalysed by Delta14-sterol reductase: tm7sf2.
4alpha-Methylfecosterol <=> 24-Methylenelophenol (R07484, EC 5.3.3.5). Catalysed by cholestenol Delta-isomerase: ebp.
Delta7-Avenasterol <=> 5-Dehydroavenasterol. Delta7-Avenasterol + 2 Ferrocytochrome b5 + Oxygen + 2 H+ <=> 5-Dehydroavenasterol + 2 Ferricytochrome b5 + 2 H2O (R07486, EC 1.14.19.20). Catalysed by Delta7-sterol 5-desaturase: sc5d, 101479398, 112429932.
5-Dehydroavenasterol <=> Isofucosterol (R07487, EC 1.3.1.21). Catalysed by 7-dehydrocholesterol reductase: dhcr7.
Isofucosterol <=> beta-Sitosterol. Isofucosterol + NADPH + H+ <=> beta-Sitosterol + NADP+ (R07488, EC 1.3.1.-). Catalysed by Delta24-sterol reductase: dhcr24.
Episterol <=> 5-Dehydroepisterol. Episterol + 2 Ferrocytochrome b5 + Oxygen + 2 H+ <=> 5-Dehydroepisterol + 2 Ferricytochrome b5 + 2 H2O (R07491, EC 1.14.19.20). Catalysed by Delta7-sterol 5-desaturase: sc5d, 101479398, 112429932.
5-Dehydroepisterol <=> 24-Methylenecholesterol (R07492, EC 1.3.1.21). Catalysed by 7-dehydrocholesterol reductase: dhcr7.
24-Methylenecholesterol <=> Campesterol. 24-Methylenecholesterol + NADPH + H+ <=> Campesterol + NADP+ (R07493, EC 1.3.1.-). Catalysed by Delta24-sterol reductase: dhcr24.
(3S)-Citramalyl-CoA <=> Acetyl-CoA + Pyruvate (R00237, EC 4.1.3.25). Catalysed by (S)-citramalyl-CoA lyase: clybl (101476866).
OPC8-CoA <=> trans-2-Enoyl-OPC8-CoA. OPC8-CoA + FAD <=> trans-2-Enoyl-OPC8-CoA + FADH2 (R07888, EC 1.3.3.6). Catalysed by acyl-CoA oxidase: acox1, acox3.
3-Oxo-OPC8-CoA <=> OPC6-CoA. OPC6-CoA + Acetyl-CoA <=> CoA + 3-Oxo-OPC8-CoA (R07891, EC 2.3.1.16). Catalysed by acetyl-CoA acyltransferase 1: acaa1.
OPC6-CoA <=> trans-2-Enoyl-OPC6-CoA. OPC6-CoA + FAD <=> trans-2-Enoyl-OPC6-CoA + FADH2 (R07892, EC 1.3.3.6). Catalysed by acyl-CoA oxidase: acox1, acox3.
3-Oxo-OPC6-CoA <=> OPC4-CoA. OPC4-CoA + Acetyl-CoA <=> CoA + 3-Oxo-OPC6-CoA (R07895, EC 2.3.1.16). Catalysed by acetyl-CoA acyltransferase 1: acaa1.
OPC4-CoA <=> trans-2-Enoyl-OPC4-CoA. OPC4-CoA + FAD <=> trans-2-Enoyl-OPC4-CoA + FADH2 (R07896, EC 1.3.3.6). Catalysed by acyl-CoA oxidase: acox1, acox3.
3-Oxo-OPC4-CoA <=> (+)-7-Isojasmonic acid CoA. (+)-7-Isojasmonic acid CoA + Acetyl-CoA <=> CoA + 3-Oxo-OPC4-CoA (R07899, EC 2.3.1.16). Catalysed by acetyl-CoA acyltransferase 1: acaa1.
Pyruvate <=> Oxaloacetate. ATP + Pyruvate + HCO3- <=> ADP + Orthophosphate + Oxaloacetate (R00344, EC 6.4.1.1). Catalysed by pyruvate carboxylase: pcxb (101487564).
Citrate <=> Acetyl-CoA. ATP + Citrate + CoA <=> ADP + Orthophosphate + Acetyl-CoA + Oxaloacetate (R00352, EC 2.3.3.8). Catalysed by ATP citrate (pro-S)-lyase: aclyb (101483257), aclya (101485070).
(2S)-Ethylmalonyl-CoA <=> (2R)-Ethylmalonyl-CoA (R09979, EC 5.1.99.1). Catalysed by methylmalonyl-CoA/ethylmalonyl-CoA epimerase: mcee.
2-Oxoglutarate <=> L-Glutamate. L-Glutamate + NADP+ + H2O <=> 2-Oxoglutarate + Ammonia + NADPH + H+ (R00248, EC 1.4.1.3). Catalysed by glutamate dehydrogenase (NAD(P)+): glud1b (101468590), 101475256.
D-Erythrose 4-phosphate + Glycerone phosphate <=> Sedoheptulose 1,7-bisphosphate. Sedoheptulose 1,7-bisphosphate <=> Glycerone phosphate + D-Erythrose 4-phosphate (R01829, EC 4.1.2.13). Catalysed by fructose-bisphosphate aldolase, class I: aldocb, 101465268, aldoca, aldob, aldoab.
3-Methyl-2-oxobutanoic acid <=> L-Valine. L-Valine + 2-Oxoglutarate <=> 3-Methyl-2-oxobutanoic acid + L-Glutamate (R01214, EC 2.6.1.42). Catalysed by branched-chain amino acid aminotransferase: bcat2, bcat1.
(S)-3-Methyl-2-oxopentanoic acid <=> L-Isoleucine. L-Isoleucine + 2-Oxoglutarate <=> (S)-3-Methyl-2-oxopentanoic acid + L-Glutamate (R02199, EC 2.6.1.42). Catalysed by branched-chain amino acid aminotransferase: bcat2, bcat1.
D-Glycerate <=> 2-Phospho-D-glycerate. D-Glycerate + ATP <=> 2-Phospho-D-glycerate + ADP (R08572, EC 2.7.1.165). Catalysed by glycerate 2-kinase: glyctk (101477451).
L-Glutamate <=> L-Glutamyl-tRNA(Glu). tRNA(Glu) + L-Glutamate + ATP <=> L-Glutamyl-tRNA(Glu) + Diphosphate + AMP (R05578, EC 6.1.1.17). Catalysed by glutamyl-tRNA synthetase: ears2 (101475215); bifunctional glutamyl/prolyl-tRNA synthetase: eprs1 (101475483).
Malonyl-[acp] methyl ester <=> 3-Ketoglutaryl-[acp] methyl ester. Malonyl-[acp] methyl ester + Malonyl-[acyl-carrier protein] <=> 3-Ketoglutaryl-[acp] methyl ester + CO2 + Acyl-carrier protein (R10115, EC 2.3.1.179). Catalysed by 3-oxoacyl-[acyl-carrier-protein] synthase II: oxsm.
Glutaryl-[acp] methyl ester <=> 3-Ketopimeloyl-[acp] methyl ester. Glutaryl-[acp] methyl ester + Malonyl-[acyl-carrier protein] <=> 3-Ketopimeloyl-[acp] methyl ester + CO2 + Acyl-carrier protein (R10119, EC 2.3.1.179). Catalysed by 3-oxoacyl-[acyl-carrier-protein] synthase II: oxsm.
alpha-D-Sedoheptulopyranose 7-phosphate <=> 2-epi-5-epi-Valiolone. alpha-D-Sedoheptulopyranose 7-phosphate <=> 2-epi-5-epi-Valiolone + Orthophosphate (R10937, EC 4.2.3.152). Catalysed by 2-epi-5-epi-valiolone synthase: eevs (101474077).
Dodecanoyl-[acyl-carrier protein] <=> Dodecanoic acid. Dodecanoyl-[acyl-carrier protein] + H2O <=> Acyl-carrier protein + Dodecanoic acid (R04014, EC 3.1.2.21). Catalysed by medium-chain acyl-[acyl-carrier-protein] hydrolase: olah (101474377).
Uridine <=> alpha-D-Ribose 1-phosphate. Uridine + Orthophosphate <=> Uracil + alpha-D-Ribose 1-phosphate (R01876, EC 2.4.2.3). Catalysed by uridine phosphorylase: upp1 (101471226), upp2 (101472253).
Riboflavin <=> FMN. ATP + Riboflavin <=> ADP + FMN (R00549, EC 2.7.1.26). Catalysed by riboflavin kinase: rfk (101468047).
FMN <=> FAD. ATP + FMN <=> Diphosphate + FAD (R00161, EC 2.7.7.2). Catalysed by FAD synthetase: flad1 (101480147).
5-Methoxy-2-methyl-3-(all-trans-polyprenyl)benzene-1,4-diol <=> 3-Demethylubiquinol. 5-Methoxy-2-methyl-3-(all-trans-polyprenyl)benzene-1,4-diol + Reduced acceptor + Oxygen <=> 3-Demethylubiquinol + Acceptor + H2O (R12067, EC 1.14.99.60). Catalysed by 3-demethoxyubiquinol 3-hydroxylase: coq7.
L-Cystathionine <=> L-Homocysteine. L-Cystathionine + H2O <=> L-Homocysteine + Ammonia + Pyruvate (R01286, EC 4.4.1.13). Catalysed by kynurenine---oxoglutarate transaminase / cysteine-S-conjugate beta-lyase / glutamine---phenylpyruvate transaminase: kyat1 (101466800), kyat3 (101486988).
L-Homocysteine <=> L-Methionine. 5-Methyltetrahydrofolate + L-Homocysteine <=> Tetrahydrofolate + L-Methionine (R00946, EC 2.1.1.13). Catalysed by 5-methyltetrahydrofolate--homocysteine methyltransferase: mtr (101471939).
Cob(II)yrinate a,c diamide <=> Adenosyl cobyrinate a,c diamide. 2 ATP + 2 Cob(II)yrinate a,c diamide + [Reduced NADPH---hemoprotein reductase] <=> 2 Triphosphate + 2 Adenosyl cobyrinate a,c diamide + [Oxidized NADPH---hemoprotein reductase] (R12184, EC 2.5.1.17). Catalysed by cob(I)alamin adenosyltransferase: mmab (101479394).
5-Carboxy-2-pentenoyl-CoA <=> (3S)-3-Hydroxyadipyl-CoA. 5-Carboxy-2-pentenoyl-CoA + H2O <=> (3S)-3-Hydroxyadipyl-CoA (R06942, EC 4.2.1.17). Catalysed by enoyl-CoA hydratase: echs1; enoyl-CoA hydratase / 3-hydroxyacyl-CoA dehydrogenase / 3,2-trans-enoyl-CoA isomerase: ehhadh; enoyl-CoA hydratase / long-chain 3-hydroxyacyl-CoA dehydrogenase: hadhab, hadhaa.
(3S)-3-Hydroxyadipyl-CoA <=> 3-Oxoadipyl-CoA. (3S)-3-Hydroxyadipyl-CoA + NAD+ <=> 3-Oxoadipyl-CoA + NADH + H+ (R06941, EC 1.1.1.35). Catalysed by 3-hydroxyacyl-CoA dehydrogenase: hadh; enoyl-CoA hydratase / 3-hydroxyacyl-CoA dehydrogenase / 3,2-trans-enoyl-CoA isomerase: ehhadh.
D-Fructose 6-phosphate <=> D-Mannose 6-phosphate. D-Mannose 6-phosphate <=> D-Fructose 6-phosphate (R00772, EC 5.3.1.8). Catalysed by mannose-6-phosphate isomerase: mpi (101468037).
L-Galactose <=> L-Galactono-1,4-lactone. L-Galactose + NAD+ <=> L-Galactono-1,4-lactone + NADH + H+ (R07675, EC 1.1.1.122). Catalysed by D-threo-aldose 1-dehydrogenase: hsd17b14 (101485360).
Oxaloacetate <=> L-Aspartate. L-Aspartate + 2-Oxoglutarate <=> Oxaloacetate + L-Glutamate (R00355, EC 2.6.1.1). Catalysed by aspartate aminotransferase, cytoplasmic: got1, got1l1, 101479044; aspartate aminotransferase, mitochondrial: 101481020, got2b.
Pyruvate <=> L-Alanine. L-Alanine + 2-Oxoglutarate <=> Pyruvate + L-Glutamate (R00258, EC 2.6.1.2). Catalysed by alanine transaminase: 101473994, si:ch211-217a12.1 (101474276), 101474286, 101481597, gpt (101485501).
L-Glutamate <=> N-Acetyl-L-glutamate. Acetyl-CoA + L-Glutamate <=> CoA + N-Acetyl-L-glutamate (R00259, EC 2.3.1.1). Catalysed by N-acetylglutamate synthase: nags (101475627).
7,8-Dihydroneopterin 3'-triphosphate <=> 6-Carboxy-5,6,7,8-tetrahydropterin. 7,8-Dihydroneopterin 3'-triphosphate + H2O <=> 6-Carboxy-5,6,7,8-tetrahydropterin + Acetaldehyde + Triphosphate (R09959, EC 4.1.2.50). Catalysed by 6-pyruvoyltetrahydropterin/6-carboxytetrahydropterin synthase: pts.
Acetate <=> Acetyl-CoA. ATP + Acetate + CoA <=> AMP + Diphosphate + Acetyl-CoA (R00235, EC 6.2.1.1). Catalysed by acetyl-CoA synthetase: acss1 (101471566), acss2 (101472605), acss2l (101484602), 101486165.
L-Gulonate <=> L-Gulono-1,4-lactone. L-Gulono-1,4-lactone + H2O <=> L-Gulonate (R02933, EC 3.1.1.17). Catalysed by gluconolactonase: rgn (101464605).
2-Oxo-3-hydroxy-4-phosphobutanoate <=> O-Phospho-4-hydroxy-L-threonine. O-Phospho-4-hydroxy-L-threonine + 2-Oxoglutarate <=> 2-Oxo-3-hydroxy-4-phosphobutanoate + L-Glutamate (R05085, EC 2.6.1.52). Catalysed by phosphoserine aminotransferase: psat1.
Pyridoxine phosphate <=> Pyridoxal phosphate. Pyridoxine phosphate + Oxygen <=> Hydrogen peroxide + Pyridoxal phosphate (R00278, EC 1.4.3.5). Catalysed by pyridoxamine 5'-phosphate oxidase: pnpo (101473878).
Thiamin monophosphate <=> Thiamine. Thiamin monophosphate + H2O <=> Thiamine + Orthophosphate (R02135, EC 3.1.3.1, 3.1.3.2). Catalysed by alkaline phosphatase: alpi.1, 101464818, alpl, alp3; low molecular weight phosphotyrosine protein phosphatase: acp1 (101468142).
Thiamine <=> Thiamin diphosphate. ATP + Thiamine <=> AMP + Thiamin diphosphate (R00619, EC 2.7.6.2). Catalysed by thiamine pyrophosphokinase: tpk1 (101468059).
L-Tryptophan <=> Tryptamine. L-Tryptophan <=> Tryptamine + CO2 (R00685, EC 4.1.1.105, 4.1.1.28). Catalysed by aromatic-L-amino-acid/L-tryptophan decarboxylase: ddc.
2-trans,6-trans-Farnesal <=> Farnesoic acid. 2-trans,6-trans-Farnesal + NAD+ + H2O <=> Farnesoic acid + NADH + H+ (R08146, EC 1.2.1.3). Catalysed by aldehyde dehydrogenase (NAD+): aldh2, aldh16a1, 101478333, 101478994, aldh3a2b.
L-Threonine <=> 2-Oxobutanoate. L-Threonine <=> 2-Oxobutanoate + Ammonia (R00996, EC 4.3.1.19). Catalysed by threonine dehydratase: 101473923; L-serine/L-threonine ammonia-lyase: sds, sdsl.
L-Cystathionine <=> L-Cysteine. L-Cystathionine + H2O <=> L-Cysteine + Ammonia + 2-Oxobutanoate (R01001, EC 4.4.1.1). Catalysed by cystathionine gamma-lyase: cth (101468515).
L-Tyrosine <=> Tyramine. L-Tyrosine <=> Tyramine + CO2 (R00736, EC 4.1.1.28). Catalysed by aromatic-L-amino-acid/L-tryptophan decarboxylase: ddc.
Ammonia <=> L-Glutamine. ATP + L-Glutamate + Ammonia <=> ADP + Orthophosphate + L-Glutamine (R00253, EC 6.3.1.2). Catalysed by glutamine synthetase: glula (101463785), glulb (101471677), 101478711.
(2R)-3-Sulfolactate <=> 3-Sulfopyruvate. (2R)-3-Sulfolactate + NAD+ <=> 3-Sulfopyruvate + NADH + H+ (R07136, EC 1.1.1.37). Catalysed by malate dehydrogenase: 101463565, mdh1ab; malate dehydrogenase: mdh2.
N-Acetylornithine <=> L-Ornithine. N-Acetylornithine + H2O <=> Acetate + L-Ornithine (R00669, EC 3.5.1.14). Catalysed by aminoacylase: acy1 (101471948).
L-Aspartate <=> beta-Alanine. L-Aspartate <=> beta-Alanine + CO2 (R00489, EC 4.1.1.11, 4.1.1.15). Catalysed by glutamate decarboxylase: gad3, gad2, 101473770, gad1; sulfinoalanine decarboxylase / aspartate 1-decarboxylase: 101465485, gadl1 (101474037), csad (101475462).
Acetoacetate <=> (R)-3-Hydroxybutanoate. (R)-3-Hydroxybutanoate + NAD+ <=> Acetoacetate + NADH + H+ (R01361, EC 1.1.1.30). Catalysed by 3-hydroxybutyrate dehydrogenase: bdh1 (101480072).
Spermine <=> 3-Aminopropanal. Spermine + Oxygen + H2O <=> Spermidine + 3-Aminopropanal + Hydrogen peroxide (R09076, EC 1.5.3.16). Catalysed by spermine oxidase: smox (101476223).
3-Aminopropanal <=> beta-Alanine. 3-Aminopropanal + NAD+ + H2O <=> beta-Alanine + NADH + H+ (R00904, EC 1.2.1.3, 1.2.1.5). Catalysed by aldehyde dehydrogenase (NAD+): aldh2, aldh16a1, 101478333, 101478994, aldh3a2b; aldehyde dehydrogenase (NAD(P)+): aldh3b1 (101479026), aldh3b4 (101479681); aldehyde dehydrogenase family 9 member A1: aldh9a1b, 101486789, 106676834; aldehyde dehydrogenase family 7 member A1: aldh7a1.
dTDP-glucose <=> dTDP-4-oxo-6-deoxy-D-glucose. dTDP-glucose <=> dTDP-4-oxo-6-deoxy-D-glucose + H2O (R06513, EC 4.2.1.46). Catalysed by dTDP-glucose 4,6-dehydratase: tgds (101464405).
N-Acetyl-alpha-D-galactosamine 1-phosphate <=> UDP-N-acetyl-D-galactosamine. UTP + N-Acetyl-alpha-D-galactosamine 1-phosphate <=> Diphosphate + UDP-N-acetyl-D-galactosamine (R10183, EC 2.7.7.83). Catalysed by UDP-N-acetylglucosamine/UDP-N-acetylgalactosamine diphosphorylase: uap1.
Glycerone <=> Glycerone phosphate. ATP + Glycerone <=> ADP + Glycerone phosphate (R01011, EC 2.7.1.29). Catalysed by triose/dihydroxyacetone kinase / FAD-AMP lyase (cyclizing): tkfc (101472672).
(S)-Malate <=> Pyruvate + CO2. (S)-Malate + NADP+ <=> Pyruvate + CO2 + NADPH + H+ (R00216, EC 1.1.1.40). Catalysed by malate dehydrogenase (oxaloacetate-decarboxylating)(NADP+): me1 (101480045), me3 (101480202).
Sulfate <=> Adenylyl sulfate. ATP + Sulfate <=> Diphosphate + Adenylyl sulfate (R00529, EC 2.7.7.4). Catalysed by 3'-phosphoadenosine 5'-phosphosulfate synthase: 101464984, papss1 (101466972).
Adenylyl sulfate <=> 3'-Phosphoadenylyl sulfate. ATP + Adenylyl sulfate <=> ADP + 3'-Phosphoadenylyl sulfate (R00509, EC 2.7.1.25). Catalysed by 3'-phosphoadenosine 5'-phosphosulfate synthase: 101464984, papss1.
2,5-Dioxopentanoate <=> 2-Oxoglutarate. 2,5-Dioxopentanoate + NADP+ + H2O <=> 2-Oxoglutarate + NADPH + H+ (R00264, EC 1.2.1.3). Catalysed by aldehyde dehydrogenase (NAD+): aldh2, aldh16a1, 101478333, 101478994, aldh3a2b.

Name of this pathway: Metabolic pathways - Maylandia zebra (zebra mbuna)
KEGG pathway mze01100
